One subsystem of Lactobacillus salivarius strain KLW006 (Tjmoutinho/Lactobacillus), a genome-scale metabolic model of Ligilactobacillus salivarius: 22 reactions and 28 genes.
The model file names no subsystems; reactions are grouped by the subsystem or pathway that their identifiers have in BiGG, VMH, KEGG or MetaCyc, so a group may be only a fragment of its pathway.

reaction | equation | compartment | EC | gene rule | PMID
ATP:oxaloacetate carboxy-lyase (transphosphorylating;phosphoenolpyruvate-forming) | ATP + Oxaloacetate → ADP + CO2 + Phosphoenolpyruvate | cytosol | 4.1.1.49 | 1624__SBML_DOT`SBML_DOT__peg_._1086 | -
ITP:oxaloacetate carboxy-lyase (adding ITP; phosphoenolpyruvate-forming) | Oxaloacetate + ITP ⇌ CO2 + Phosphoenolpyruvate + IDP | cytosol | 4.1.1.32 | 1624__SBML_DOT`SBML_DOT__peg_._933 | -
ATP:pyruvate 2-O-phosphotransferase | ATP + Pyruvate ⇌ ADP + Phosphoenolpyruvate + H+ | cytosol | 2.7.1.40 | 1624__SBML_DOT`SBML_DOT__peg_._1663 | -
2-phospho-D-glycerate hydro-lyase (phosphoenolpyruvate-forming) | 2-Phospho-D-glycerate ⇌ H2O + Phosphoenolpyruvate | cytosol | 4.2.1.11 | 1624__SBML_DOT`SBML_DOT__peg_._1570 | -
Salicin 6-phosphate glucohydrolase | H2O + Salicin-6P → beta-D-Glucose 6-phosphate + Saligenin | cytosol | 3.2.1.86 | (1624__SBML_DOT`SBML_DOT__peg_._1696 or 1624__SBML_DOT`SBML_DOT__peg_._529) or (1624__SBML_DOT`SBML_DOT__peg_._1696 or 1624__SBML_DOT`SBML_DOT__peg_._529) | -
beta-D-Glucose 6-phosphate ketol-isomerase | beta-D-Glucose 6-phosphate ⇌ D-fructose-6-phosphate | cytosol | 5.3.1.9 | 1624__SBML_DOT`SBML_DOT__peg_._786 | -
ATP:beta-D-glucose 6-phosphotransferase | ATP + beta-D-Glucose ⇌ ADP + H+ + beta-D-Glucose 6-phosphate | cytosol | 2.7.1.1, 2.7.1.2 | 1624__SBML_DOT`SBML_DOT__peg_._1452 | -
alpha-D-Glucose 6-phosphate ketol-isomerase | D-glucose-6-phosphate ⇌ beta-D-Glucose 6-phosphate | cytosol | 5.1.3.15, 5.3.1.9 | 1624__SBML_DOT`SBML_DOT__peg_._786 | -
D-Glyceraldehyde-3-phosphate:NAD+ oxidoreductase(phosphorylating) | NAD + Phosphate + Glyceraldehyde3-phosphate ⇌ NADH + H+ + 1,3-Bisphospho-D-glycerate | cytosol | 1.2.1.12, 1.2.1.59 | 1624__SBML_DOT`SBML_DOT__peg_._1567 | -
ATP:3-phospho-D-glycerate 1-phosphotransferase | ATP + 3-Phosphoglycerate ⇌ ADP + 1,3-Bisphospho-D-glycerate | cytosol | 2.7.2.3 | 1624__SBML_DOT`SBML_DOT__peg_._1568 | -
3-phospho-D-glycerate 1,2-phosphomutase | H+ + 1,3-Bisphospho-D-glycerate ⇌ DPG | cytosol | 5.4.2.1, 5.4.2.4 | 1624__SBML_DOT`SBML_DOT__peg_._1391 | -
GTP:oxaloacetate carboxy-lyase (adding GTP;phosphoenolpyruvate-forming) | Oxaloacetate + GTP → CO2 + GDP + Phosphoenolpyruvate | cytosol | 4.1.1.32 | 1624__SBML_DOT`SBML_DOT__peg_._933 | -
(S)-Lactate:NAD+ oxidoreductase | NAD + L-Lactate ⇌ NADH + Pyruvate + H+ | cytosol | 1.1.1.27 | (1624__SBML_DOT`SBML_DOT__peg_._1250 or 1624__SBML_DOT`SBML_DOT__peg_._602 or 1624__SBML_DOT`SBML_DOT__peg_._894) or (1624__SBML_DOT`SBML_DOT__peg_._1250 or 1624__SBML_DOT`SBML_DOT__peg_._602 or 1624__SBML_DOT`SBML_DOT__peg_._894) | -
pyruvate:thiamin diphosphate acetaldehydetransferase (decarboxylating) | Pyruvate + TPP + H+ → CO2 + 2-Hydroxyethyl-ThPP | cytosol | 1.2.4.1, 2.2.1.6, 4.1.1.1 | 1624__SBML_DOT`SBML_DOT__peg_._815 or (1624__SBML_DOT`SBML_DOT__peg_._1047 and 1624__SBML_DOT`SBML_DOT__peg_._1048) | -
2-(alpha-Hydroxyethyl)thiamine diphosphate:lipoamide | Lipoamide + 2-Hydroxyethyl-ThPP ⇌ TPP + S-Acetyldihydrolipoamide | cytosol | 1.2.4.1 | 1624__SBML_DOT`SBML_DOT__peg_._1047 and 1624__SBML_DOT`SBML_DOT__peg_._1048 | -
acetyl-CoA:enzyme N6-(dihydrolipoyl)lysine S-acetyltransferase | Acetyl-CoA + Dihydrolipoamide ⇌ CoA + S-Acetyldihydrolipoamide | cytosol | 2.3.1.12 | 1624__SBML_DOT`SBML_DOT__peg_._1049 | -
D-glyceraldehyde-3-phosphate aldose-ketose-isomerase | Glyceraldehyde3-phosphate ⇌ Glycerone-phosphate | cytosol | 5.3.1.1 | 1624__SBML_DOT`SBML_DOT__peg_._1569 | -
Arbutin 6-phosphate glucohydrolase | H2O + Arbutin-6P → Quinol + beta-D-Glucose 6-phosphate | cytosol | 3.2.1.86 | (1624__SBML_DOT`SBML_DOT__peg_._1696 or 1624__SBML_DOT`SBML_DOT__peg_._529) or (1624__SBML_DOT`SBML_DOT__peg_._1696 or 1624__SBML_DOT`SBML_DOT__peg_._529) | -
2-Phospho-D-glycerate 2,3-phosphomutase | 2-Phospho-D-glycerate ⇌ 3-Phosphoglycerate | cytosol | 5.4.2.1, 5.4.2.11, 5.4.2.12 | 1624__SBML_DOT`SBML_DOT__peg_._1767 or 1624__SBML_DOT`SBML_DOT__peg_._204 or 1624__SBML_DOT`SBML_DOT__peg_._477 or 1624__SBML_DOT`SBML_DOT__peg_._780 | -
Ethanol:NAD+ oxidoreductase | NAD + Ethanol ⇌ NADH + H+ + Acetaldehyde | cytosol | 1.1.1.1, 1.1.1.71 | (1624__SBML_DOT`SBML_DOT__peg_._455 or 1624__SBML_DOT`SBML_DOT__peg_._57) or (1624__SBML_DOT`SBML_DOT__peg_._455 or 1624__SBML_DOT`SBML_DOT__peg_._57) | -
alpha-D-Glucose 1-phosphate 1,6-phosphomutase | Glucose-1-phosphate ⇌ D-glucose-6-phosphate | cytosol | 5.4.2.2, 5.4.2.5 | 1624__SBML_DOT`SBML_DOT__peg_._1033 | -
D-glucose 1-epimerase | D-Glucose ⇌ beta-D-Glucose | cytosol | 5.1.3.3 | 1624__SBML_DOT`SBML_DOT__peg_._1035 or 1624__SBML_DOT`SBML_DOT__peg_._199 | -

Subsystem: Glycolysis / Gluconeogenesis